Pentose phosphate pathway in Helicobacter pylori oki128
Subsystem of 1382922.3 (emmamglass/PATHGENN), a genome-scale metabolic model of Helicobacter pylori oki128. It holds 14 reactions and 15 genes.
The model file names no subsystems; reactions are grouped by the subsystem or pathway that their identifiers have in BiGG, VMH, KEGG or MetaCyc, so a group may be only a fragment of its pathway.
Identifiers like hpyd:HPOKI128_07540 are KEGG genes, often of other species, which seem to stand in for this genome's matching genes.

1. Phosphoglucomutase, EC 5.4.2.2, 5.4.2.7
   Ribose 1-phosphate <-> alpha-D-Ribose 5-phosphate  (cytosol)
   Genes: hpyd:HPOKI128_07540 or hpyd:HPOKI128_05630 or stur:STURON_00823

2. Transketolase, EC 2.2.1.1
   D-Xylulose5-phosphate + alpha-D-Ribose 5-phosphate <-> Glyceraldehyde3-phosphate + Sedoheptulose7-phosphate  (cytosol)
   Genes: hpz:HPKB_0365 or hpyk:HPAKL86_04035

3. D-Fructose 6-phosphate:D-glyceraldehyde-3-phosphate glycolaldehyde transferase, EC 2.2.1.1
   D-Xylulose5-phosphate + D-Erythrose4-phosphate <-> 6-O-phosphonato-beta-D-fructofuranose + Glyceraldehyde3-phosphate  (cytosol)
   Genes: hpz:HPKB_0365 or hpyk:HPAKL86_04035

4. Transaldolase, EC 2.2.1.2
   Glyceraldehyde3-phosphate + Sedoheptulose7-phosphate <-> D-fructose-6-phosphate + D-Erythrose4-phosphate  (cytosol)
   Genes: hpyd:HPOKI128_06520

5. 2-Deoxy-D-Ribose-5-Phosphate Acetaldehyde-Lyase (D-Glyceraldehyde-3-Phosphate-Forming), EC 4.1.2.4
   deoxyribose-5-phosphate <-> Acetaldehyde + Glyceraldehyde3-phosphate  (cytosol)
   Genes: tid:Thein_0176

6. 2-Dehydro-3-Deoxy-D-Gluconate-6-Phosphate D-Glyceraldehyde-3-Phosphate-Lyase, EC 4.1.2.-, 4.1.2.14
   2-Keto-3-deoxy-6-phosphogluconate <-> Pyruvate + Glyceraldehyde3-phosphate  (cytosol)
   Genes: hpyd:HPOKI128_05180

7. 5-phosphoribose pyrophosphorylase, EC 2.7.6.1
   ATP + ribose-5-phosphate <-> AMP + H+ + PRPP  (cytosol)
   Genes: hpyd:HPOKI128_03525

8. 6-phosphoglucose dehydrogenase, EC 1.1.1.49
   NADP + beta-D-Glucose 6-phosphate <-> 6-phospho-D-glucono-1-5-lactone + NADPH + H+  (cytosol)
   Genes: hpyd:HPOKI128_05190

9. 6-Phosphogluconolactonase, EC 3.1.1.31
   H2O + 6-phospho-D-glucono-1-5-lactone <-> 6-Phospho-D-gluconate + H+  (cytosol)
   Genes: hpyd:HPOKI128_05195

10. Phosphogluconate Dehydrogenase (Decarboxylating), EC 1.1.1.351, 1.1.1.44
   NADP + 6-Phospho-D-gluconate <-> NADPH + CO2 + D-Ribulose5-phosphate  (cytosol)
   Genes: snu:SPNA45_01674

11. Erythrose-4-Phosphate Epimerase, EC 5.1.3.1
   D-Ribulose5-phosphate <-> D-Xylulose5-phosphate  (cytosol)
   Genes: hpyd:HPOKI128_06225

12. 5-phosphoribose isomerase, EC 5.3.1.6
   ribose-5-phosphate <-> D-Ribulose5-phosphate  (cytosol)
   Genes: hpo:HMPREF4655_21027

13. 6-Phospho-D-gluconate hydro-lyase(2-dehydro-3-deoxy-6-phospho-D-gluconate-forming), EC 4.2.1.12
   6-Phospho-D-gluconate -> 2-Dehydro-3-deoxy-D-galactonate 6-phosphate + H2O  (cytosol)
   Genes: hpyd:HPOKI128_05185

14. 2-Deoxy-D-ribose 1-phosphate 1,5-phosphomutase, EC 5.4.2.7
   deoxyribose-1-phosphate <-> deoxyribose-5-phosphate  (cytosol)
   Genes: hpyd:HPOKI128_05630